One subsystem of Novosphingobium aricivorans DSM 12444 (complicatedZ/CGP), a genome-scale metabolic model of Novosphingobium aromaticivorans DSM 12444: 10 reactions and 11 genes.

reaction | equation | compartment | EC | gene rule | PMID
acyl-carrier protein synthase | apoprotein + CoA => acyl carrier protein + H+ + adenosine 3,5-bismonophosphate(4-) | cytosol | 2.7.8.7 | SARO_RS04550 | -
3-methyl-2-oxobutanoate hydroxymethyltransferase | 3-methyl-2-oxobutanoate + H2O + 5,10-Methylenetetrahydrofolate => 2-Dehydropantoate + 5,6,7,8-Tetrahydrofolate | cytosol | 2.1.2.11 | SARO_RS10275 | -
2 dehydropantoate 2 reductase | 2-Dehydropantoate + H+ + NADPH <=> NADP+ + (R)-Pantoate | cytosol | 1.1.1.169 | SARO_RS11385 or (SARO_RS17285 or SARO_RS08405 or SARO_RS17265) | -
pantothenate synthase | beta-alanine + ATP + (R)-Pantoate => AMP + H+ + (R)-Pantothenate + Diphosphate | cytosol | 6.3.2.1 | SARO_RS16855 | -
Pantothenate Kinase | ATP + (R)-Pantothenate => D-4-Phosphopantothenate + ADP + H+ | cytosol | 2.7.1.33 | SARO_RS11505 | -
Phosphopantothenate-Cysteine Ligase | D-4-Phosphopantothenate + ATP + L-cysteine => N-((R)-4-Phosphopantothenoyl)-L-cysteine + AMP + H+ + Diphosphate | cytosol | 6.3.2.-, 6.3.2.5 | SARO_RS02945 | -
Phosphopantothenoylcysteine Decarboxylase | N-((R)-4-Phosphopantothenoyl)-L-cysteine + H+ => CO2 + Pantetheine 4-phosphate | cytosol | 4.1.1.36 | SARO_RS02945 and SARO_RS02945 | -
Phosphopantetheine Adenylyltransferase (Ec 2.7.7.3) | ATP + H+ + Pantetheine 4-phosphate => Dephospho-CoA + Diphosphate | cytosol | - | SARO_RS11330 | -
Dephospho Coenzyme A Kinase | ATP + Dephospho-CoA => ADP + CoA + H+ | cytosol | 2.7.1.24 | SARO_RS00570 | -
(R)-4-Phosphopantothenate:L-Cysteine Ligase Ec:6.3.2.5 | D-4-Phosphopantothenate + CTP + L-cysteine => N-((R)-4-Phosphopantothenoyl)-L-cysteine + CMP + H+ + Diphosphate | cytosol | 6.3.2.5 | SARO_RS02945 | -

Genes: SARO_RS04550, SARO_RS00570, SARO_RS11385, SARO_RS17285, SARO_RS08405, SARO_RS17265, SARO_RS10275, SARO_RS16855, SARO_RS11505, SARO_RS02945, SARO_RS11330

Subsystem: CoA synthesis